One subsystem of GFM_TBepimetabat4163_SEED_model (celawson87/reverseEcology), a genome-scale metabolic model of an organism or community that the file does not name: 8 reactions and 4 genes.
The model file names no subsystems; reactions are grouped by the subsystem or pathway that their identifiers have in BiGG, VMH, KEGG or MetaCyc, so a group may be only a fragment of its pathway.

reaction | equation | compartment | EC | gene rule | PMID
3-Carboxy-3-hydroxy-4-methylpentanoate 3-methyl-2-oxobutanoate-lyase | 3-Methyl-2-oxobutanoate + H2O + Acetyl-CoA => H+ + 2-Isopropylmalate + CoA | cytosol_0 | 4.1.3.12 | kb|g.236066.CDS.389 | -
2-Isopropylmalate hydro-lyase | 2-Isopropylmalate <=> 2-Isopropylmaleate + H2O | cytosol_0 | 4.2.1.33 | kb|g.236066.CDS.392 | -
3-Isopropylmalate hydro-lyase | 3-Isopropylmalate <=> 2-Isopropylmaleate + H2O | cytosol_0 | 4.2.1.33 | unknown gene and kb|g.236066.CDS.392 | -
(R)-2,3-Dihydroxy-3-methylpentanoate hydro-lyase | 2,3-Dihydroxy-3-methylvalerate => 3MOP + H2O | cytosol_0 | 4.2.1.9 | kb|g.236066.CDS.534 | -
(R)-2,3-Dihydroxy-3-methylpentanoate:NADP+ oxidoreductase | NADP + 2,3-Dihydroxy-3-methylvalerate <=> H+ + (R)-3-Hydroxy-3-methyl-2-oxopentanoate + NADPH | cytosol_0 | 1.1.1.86 | kb|g.236066.CDS.454 | -
(S)-2-Aceto-2-hydroxybutanoate:NADP+ oxidoreductase (isomerizing) | 2-Aceto-2-hydroxybutanoate <=> (R)-3-Hydroxy-3-methyl-2-oxopentanoate | cytosol_0 | 5.4.99.3 | kb|g.236066.CDS.454 | -
(R)-2,3-Dihydroxy-3-methylbutanoate:NADP+ oxidoreductase | NADP + 2,3-Dihydroxy-isovalerate <=> H+ + 2-Oxo-3-hydroxyisovalerate + NADPH | cytosol_0 | 1.1.1.86 | kb|g.236066.CDS.454 | -
2-Oxo-4-methyl-3-carboxypentanoate decarboxylation | 2-isopropyl-3-oxosuccinate + H+ => CO2 + 4MOP | cytosol_0 | - | unknown gene | -

Subsystem: Valine, leucine and isoleucine biosynthesis